AGORA2 Lactobacillus plantarum 16: Lysine metabolism
Organism: Lactobacillus plantarum 16
13 reactions and 16 genes.
Reactions are grouped by the subsystem they have in other AGORA2 strains.

1. 3-aminobutyryl-CoA ammonia-lyase (3ABUTCOAL), EC 4.3.1.14
   L-3-Aminobutyryl-CoA + H+ → crotonoyl-CoA(4-) + Ammonium  (cytoplasm)
   Genes: WP_003645840.1

2. Lysine biosynthesis AAA pathway 2/AcetylCoA to Lysine (ACCOALYS2)
   N2-Acetyl-L-aminoadipyl-delta-phosphate + NADPH → N2-Acetyl-L-aminoadipate semialdehyde + NADP+ + phosphate  (cytoplasm)
   Genes: C7M33_RS01970 or LP16_RS10275

3. N2-(D-1-carboxylethyl)-L-lysine:NADP+ oxidoreductase (L-lysine-forming) (CELYSOR)
   H2O + Lysopine + NADP+ ⇌ H+ + L-lysine + NADPH + Pyruvate  (cytoplasm)
   Genes: LP16_RS02415 or WP_003640895.1

4. lysine decarboxylase (LYSDC), EC 4.1.1.18
   H+ + L-lysine → 1,5-Diaminopentane + CO2  (cytoplasm)
   Genes: C7M33_RS10995

5. 4-hydroxy-tetrahydrodipicolinate synthase (4HTHDS)
   L-Aspartate 4-semialdehyde + Pyruvate ⇌ 4-hydroxy-tetrahydrodipicolinate + H2O + H+  (cytoplasm)
   Genes: 1327988.3.1717.peg or 1327988.3.2179.peg

6. 4-hydroxy-tetrahydrodipicolinate reductase (4HTHDR)
   4-hydroxy-tetrahydrodipicolinate + H+ + NADH ⇌ H2O + NAD+ + 2,3,4,5-Tetrahydrodipicolinate  (cytoplasm)
   Genes: 1327988.3.1501.peg

7. L,L-diaminopimelate aminotransferase (irreversible) (26DAPLLATi)
   L-glutamate + H2O + H+ + 2,3,4,5-Tetrahydrodipicolinate → LL-2,6-Diaminoheptanedioate + 2-Oxoglutarate  (cytoplasm)
   Genes: 1327988.3.1838.peg

8. diaminopimelate epimerase (DAPE), EC 5.1.1.7
   LL-2,6-Diaminoheptanedioate ⇌ meso-2,6-Diaminoheptanedioate  (cytoplasm)
   Genes: WP_016527139.1 or LP16_RS08520

9. diaminopimelate decarboxylase (DAPDC), EC 4.1.1.20
   meso-2,6-Diaminoheptanedioate + H+ → CO2 + L-lysine  (cytoplasm)
   Genes: 1327988.3.838_21.peg

10. Acetyl-L,L-diaminopimelate aminotransferase (ACEDIPIT), EC 2.6.1.-
   2-Oxoglutarate + N6-Acetyl-LL-2,6-diaminoheptanedioate ⇌ N Acetyl L 2 amino 6 oxopimelate + L-glutamate  (cytoplasm)
   Genes: 1327988.3.1837.peg

11. 2,3,4,5-Tetrahydrodipicolinate:NAD+ oxidoreductase (THDPOR)
   NAD+ + 2,3,4,5-Tetrahydrodipicolinate ⇌ 2,3-Dihydrodipicolinate + H+ + NADH  (cytoplasm)
   Genes: WP_003625713.1

12. dihydrodipicolinate reductase (NADPH) (DHDPRy), EC 1.3.1.26
   2,3-Dihydrodipicolinate + H+ + NADPH → NADP+ + 2,3,4,5-Tetrahydrodipicolinate  (cytoplasm)
   Genes: WP_003625713.1

13. N-acetyl-L,L-diaminopimelate deacetylase irreversible (DAPDAi)
   H2O + N6-Acetyl-LL-2,6-diaminoheptanedioate → LL-2,6-Diaminoheptanedioate + Acetate  (cytoplasm)
   Genes: 1327988.3.1768_17.peg